One subsystem of 1196166.3 (emmamglass/PATHGENN), a genome-scale metabolic model of Listeria monocytogenes serotype 1/2a str. 10-0813: 17 reactions and 65 genes.
The model file names no subsystems; reactions are grouped by the subsystem or pathway that their identifiers have in BiGG, VMH, KEGG or MetaCyc, so a group may be only a fragment of its pathway.
Gene identifiers with a prefix, such as lmn:LM5578_2199, appear to be sequence matches in KEGG and can belong to other species.

reaction | equation | compartment | EC | gene rule | PMID
Protein-N(pai)-phosphohistidine:sugar N(pai)-phosphotransferase | beta-D-Mannose + Protein N-pros-phosphohistidine ⇌ D-mannose-6-phosphate + Protein histidine | cytosol | 2.7.1.69 | lmn:LM5578_2199 or lmt:LMRG_02346 or lmt:LMRG_02450 or lmn:LM5578_2998 or lje:BUE77_05605 or lmo:lmo0782 or lmo:lmo0023 or bcl:ABC4073 or lmo:lmo0781 or lzh:D1B17_12095 or stea:C0679_01790 or bcir:C2I06_15495 or lmo:lmo0098 or lmo:lmo0096 or brb:EH207_09350 or lmo:lmo0784 | -
D-Mannose 6-phosphate 1,6-phosphomutase | D-Mannose1-phosphate ⇌ D-mannose-6-phosphate | cytosol | 5.4.2.8 | lmf:LMOf2365_1901 or lmt:LMRG_02288 | -
D-mannose-6-phosphate aldose-ketose-isomerase | D-mannose-6-phosphate ⇌ 6-O-phosphonato-beta-D-fructofuranose | cytosol | 5.3.1.8 | obt:OPIT5_14900 or lmt:LMRG_01264 | -
ATP:D-fructose 6-phosphotransferase | D-Fructose + ATP ⇌ 6-O-phosphonato-beta-D-fructofuranose + ADP + H+ | cytosol | 2.7.1.1, 2.7.1.4 | lmt:LMRG_02784 | -
Protein-N(pai)-phosphohistidine:sugar N(pai)-phosphotransferase | D-Fructose + Protein N-pros-phosphohistidine ⇌ D-fructose-1-phosphate + Protein histidine | cytosol | 2.7.1.69 | gwc:GWCH70_3394 or lmo:lmo0631 or lmt:LMRG_00093 or lmn:LM5578_2338 or lmt:LMRG_01508 or lmo:lmo0427 or lmo:lmo2136 or lmo:lmo0399 or lmt:LMRG_01963 or tit:Thit_2024 or lmt:LMRG_02803 or lmo:lmo0398 or lmt:LMRG_00118 or lmo:lmo0358 or lmo:lmo0357 or lmt:LMRG_00120 | -
D-Fructose 1-phosphate D-glyceraldehyde-3-phosphate-lyase | D-fructose-1-phosphate ⇌ D-Glyceraldehyde + Glycerone-phosphate | cytosol | 4.1.2.13 | lmo:lmo2133 or lmt:LMRG_00050 or lmt:LMRG_02806 | -
L-Rhamnulose-1-phosphate lactaldehyde-lyase | L-Rhamnulose 1-phosphate ⇌ L-Lactaldehyde + Glycerone-phosphate | cytosol | 4.1.2.19 | lmo:lmo2847 | -
L-Fuculose-1-Phosphate Lactaldehyde-Lyase | L-Fuculose1-phosphate ⇌ Glycerone-phosphate + L-Lactaldehyde | cytosol | 4.1.2.17 | lmo:lmo2094 | -
Fructose-1-Phosphate Kinase | ATP + D-fructose-1-phosphate ⇌ ADP + H+ + D-fructose-1,6-bisphosphate | cytosol | 2.7.1.56 | lmo:lmo2095 or lmo:lmo2336 | -
Protein-N(pai)-phosphohistidine:sugar N(pai)-phosphotransferase | Sorbitol + Protein N-pros-phosphohistidine ⇌ D-mannitol-1-phosphate + Protein histidine | cytosol | 2.7.1.69 | lmo:lmo0543 or lmo:lmo0544 or lmo:lmo0542 | -
Protein-N(pai)-phosphohistidine:sugar N(pai)-phosphotransferase | D-Mannitol + Protein N-pros-phosphohistidine ⇌ 1-O-phosphonato-D-mannitol + Protein histidine | cytosol | 2.7.1.69 | dat:HRM2_08670 or lmo:lmo2799 or lmo:lmo2797 | -
beta-D-Fructan fructohydrolase | Levan + H2O ⇌ D-Fructose | cytosol | 3.2.1.80 | lpap:LBPC_0342 or lca:LSEI_0564 or cpat:CLPA_c07400 or lmal:LM596_10215 | -
D-Glucitol:NAD+ 2-oxidoreductase | Sorbitol + NAD ⇌ NADH + H+ + D-Fructose | cytosol | 1.1.1.124, 1.1.1.138, 1.1.1.14 | lmt:LMRG_00187 or lmt:LMRG_02209 or lmo:lmo2663 | -
L-Rhamnose ketol-isomerase | alpha-L-Rhamnose ⇌ L-Rhamnulose | cytosol | 5.3.1.14 | lmn:LM5578_0010 | -
ATP:L-rhamnulose 1-phosphotransferase | L-Rhamnulose + ATP ⇌ L-Rhamnulose 1-phosphate + ADP + H+ | cytosol | 2.7.1.5 | lmt:LMRG_02420 | -
D-Allose-6-Phosphate Aldose-Ketose-Isomerase | D-Allose 6-phosphate ⇌ Allulose 6-phosphate | cytosol | 5.3.1.- | lmt:LMRG_02219 or lmo:lmo0498 or lmo:lmo0736 or lmo:lmo0345 or lmt:LMRG_02207 | -
Mannose-1-Phosphate Guanylyltransferase | GTP + D-Mannose1-phosphate → PPi + GDP-mannose | cytosol | 2.7.7.13 | ful:C4N20_04100 | -

Genes: lmt:LMRG_02784, lmo:lmo2133, lmt:LMRG_00050, lmt:LMRG_02806, lmn:LM5578_2199, lmt:LMRG_02346, lmt:LMRG_02450, lmn:LM5578_2998, lje:BUE77_05605, lmo:lmo0782, lmo:lmo0023, bcl:ABC4073, lmo:lmo0781, lzh:D1B17_12095, stea:C0679_01790, bcir:C2I06_15495, lmo:lmo0098, lmo:lmo0096, brb:EH207_09350, lmo:lmo0784, lmt:LMRG_02420, lpap:LBPC_0342, lca:LSEI_0564, cpat:CLPA_c07400, lmal:LM596_10215, gwc:GWCH70_3394, lmo:lmo0631, lmt:LMRG_00093, lmn:LM5578_2338, lmt:LMRG_01508, lmo:lmo0427, lmo:lmo2136, lmo:lmo0399, lmt:LMRG_01963, tit:Thit_2024, lmt:LMRG_02803, lmo:lmo0398, lmt:LMRG_00118, lmo:lmo0358, lmo:lmo0357, lmt:LMRG_00120, lmt:LMRG_00187, lmt:LMRG_02209, lmo:lmo2663, lmn:LM5578_0010, lmt:LMRG_02219, lmo:lmo0498, lmo:lmo0736, lmo:lmo0345, lmt:LMRG_02207, lmo:lmo2847, lmo:lmo0543, lmo:lmo0544, lmo:lmo0542, lmf:LMOf2365_1901, lmt:LMRG_02288, obt:OPIT5_14900, lmt:LMRG_01264, dat:HRM2_08670, lmo:lmo2799, lmo:lmo2797, lmo:lmo2095, lmo:lmo2336, lmo:lmo2094, ful:C4N20_04100

Subsystem: Fructose and mannose metabolism